A KEGG organism pathway
Organism: Caldicellulosiruptor acetigenus I77R1B (Prokaryotes > Bacteria > other Bacillota > Caldicellulosiruptor)
Derived from the reference map by orthology, which does not show that the pathway is active here.

[Reaction sequence 1]
Step 1: UDP-N-acetyl-alpha-D-glucosamine => UDP-2-acetamido-2,6-dideoxy-beta-L-arabino-hexos-4-ulose. UDP-N-acetyl-alpha-D-glucosamine <=> UDP-2-acetamido-2,6-dideoxy-beta-L-arabino-hexos-4-ulose + H2O (R09697, EC 4.2.1.115). Catalysed by UDP-N-acetylglucosamine 4,6-dehydratase: Calkr_2281.
Step 2: UDP-2-acetamido-2,6-dideoxy-beta-L-arabino-hexos-4-ulose <=> UDP-2-acetamido-2,6-dideoxy-beta-L-lyxo-4-hexulose (R12553, EC 1.1.1.367). Catalysed by UDP-2-acetamido-2,6-beta-L-arabino-hexul-4-ose reductase: Calkr_2280.
Step 3: UDP-2-acetamido-2,6-dideoxy-beta-L-lyxo-4-hexulose => UDP-2-acetamido-2,6-dideoxy-beta-L-talose. UDP-2-acetamido-2,6-dideoxy-beta-L-lyxo-4-hexulose + NADPH + H+ <=> UDP-2-acetamido-2,6-dideoxy-beta-L-talose + NADP+ (R12552, EC 1.1.1.367). Catalysed by UDP-2-acetamido-2,6-beta-L-arabino-hexul-4-ose reductase: Calkr_2280.
Step 4: UDP-2-acetamido-2,6-dideoxy-beta-L-talose <=> UDP-N-acetyl-beta-L-fucosamine (R10676, EC 5.1.3.28). Catalysed by UDP-N-acetyl-L-fucosamine synthase: Calkr_2279.

[Reaction sequence 2]
Step 1: GDP-mannose => GDP-4-dehydro-6-deoxy-D-mannose. GDP-mannose <=> GDP-4-dehydro-6-deoxy-D-mannose + H2O (R00888, EC 4.2.1.47). Catalysed by GDPmannose 4,6-dehydratase: Calkr_2449.
Step 2: GDP-4-dehydro-6-deoxy-D-mannose => GDP-L-fucose. GDP-L-fucose + NADP+ <=> GDP-4-dehydro-6-deoxy-D-mannose + NADPH + H+ (R05692, EC 1.1.1.271). Catalysed by GDP-L-fucose synthase: Calkr_2448.

[Reaction sequence 3 (genes listed for only part of it)]
Step 1: UDP-N-acetyl-alpha-D-glucosamine => UDP-N-acetyl-2-amino-2-deoxy-D-glucuronate. UDP-N-acetyl-alpha-D-glucosamine + 2 NAD+ + H2O <=> UDP-N-acetyl-2-amino-2-deoxy-D-glucuronate + 2 NADH + 2 H+ (R00421, EC 1.1.1.136). Catalysed by UDP-N-acetyl-D-glucosamine dehydrogenase: Calkr_1219, Calkr_0855.
Step 2: UDP-N-acetyl-2-amino-2-deoxy-D-glucuronate => UDP-2-acetamido-2-deoxy-alpha-D-ribo-hex-3-uluronate. UDP-N-acetyl-2-amino-2-deoxy-D-glucuronate + NAD+ <=> UDP-2-acetamido-2-deoxy-alpha-D-ribo-hex-3-uluronate + NADH + H+ (R10140, EC 1.1.1.335). Catalysed by UDP-N-acetyl-2-amino-2-deoxyglucuronate dehydrogenase: Calkr_1220, Calkr_2363.
Step 3: UDP-2-acetamido-2-deoxy-alpha-D-ribo-hex-3-uluronate => UDP-2-acetamido-3-amino-2,3-dideoxy-alpha-D-glucuronate. Reaction R10141. No gene is listed for this step.
Step 4: UDP-2-acetamido-3-amino-2,3-dideoxy-alpha-D-glucuronate => UDP-2,3-diacetamido-2,3-dideoxy-alpha-D-glucuronate. Acetyl-CoA + UDP-2-acetamido-3-amino-2,3-dideoxy-alpha-D-glucuronate <=> CoA + UDP-2,3-diacetamido-2,3-dideoxy-alpha-D-glucuronate (R10100, EC 2.3.1.201). Catalysed by UDP-2-acetamido-3-amino-2,3-dideoxy-glucuronate N-acetyltransferase: Calkr_1221.
Step 5: UDP-2,3-diacetamido-2,3-dideoxy-alpha-D-glucuronate => UDP-2,3-diacetamido-2,3-dideoxy-alpha-D-mannuronate. Reaction R09600. No gene is listed for this step.

[Further reactions]
* UDP-glucose => UDP-glucuronate. UDP-glucose + H2O + 2 NAD+ <=> UDP-glucuronate + 2 NADH + 2 H+ (R00286, EC 1.1.1.22). Catalysed by UDPglucose 6-dehydrogenase: Calkr_2446.
* UDP-N-acetyl-alpha-D-glucosamine <=> UDP-N-acetyl-D-mannosamine (R00420, EC 5.1.3.14). Catalysed by UDP-N-acetylglucosamine 2-epimerase (non-hydrolysing): Calkr_0756.
* D-Mannose 1-phosphate <=> GDP-mannose. GTP + D-Mannose 1-phosphate <=> Diphosphate + GDP-mannose (R00885, EC 2.7.7.13). Catalysed by mannose-1-phosphate guanylyltransferase: Calkr_1456, Calkr_0339.
* D-Glucose 1-phosphate <=> UDP-glucose. UTP + D-Glucose 1-phosphate <=> Diphosphate + UDP-glucose (R00289, EC 2.7.7.9). Catalysed by UTP--glucose-1-phosphate uridylyltransferase: Calkr_1134.
* N-Acetyl-alpha-D-glucosamine 1-phosphate => UDP-N-acetyl-alpha-D-glucosamine. UTP + N-Acetyl-alpha-D-glucosamine 1-phosphate <=> Diphosphate + UDP-N-acetyl-alpha-D-glucosamine (R00416, EC 2.7.7.23). Catalysed by bifunctional UDP-N-acetylglucosamine pyrophosphorylase / glucosamine-1-phosphate N-acetyltransferase: Calkr_0593.

[Other genes on the map]
* Calkr_1131: NAD-dependent epimerase/dehydratase [K01784; EC 5.1.3.2]
* Calkr_0945: UDP-glucose 4-epimerase [K01784; EC 5.1.3.2]

The pathway described above: O-Antigen nucleotide sugar biosynthesis - Caldicellulosiruptor acetigenus I77R1B
KEGG pathway cki00541
Class: Metabolism > Glycan biosynthesis and metabolism

[Modules complete in this genome]
* UDP-L-FucNAc biosynthesis, UDP-GlcNAc => UDP-L-FucNAc (M00923)
* GDP-L-Fuc biosynthesis, GDP-Man => GDP-L-Fuc (M01016)
